Alternate Carbon, Ascorbate and Aldarate Metabolism in an organism or community that the file does not name
Subsystem of P1_A7 (Mvgnu/glyclact), a genome-scale metabolic model of an organism or community that the file does not name. It holds 4 reactions and 2 genes.
The model file names no subsystems; reactions are grouped by the subsystem or pathway that their identifiers have in BiGG, VMH, KEGG or MetaCyc, so a group may be only a fragment of its pathway.

- 5-Dehydro-4-deoxy-D-glucarate + H+ -> 2 5 Dioxopentanoate + CO2 + H2O in the cytosol. 5 dehydro 4 deoxyglucarate dehydratase   decarboxylating, no gene assigned.
- 2 5 Dioxopentanoate + H2O + NADP+ <-> 2-Oxoglutarate + 2 H+ + NADPH in the cytosol. Ketoglutarate semialdehyde dehydrogenase, encoded by KGOJKEHJ_01120.
- D-Galacturonate + H2O + NAD+ <-> D-Galactarate + 2 H+ + NADH in the cytosol. Galacturonate dehydrogenase, encoded by KGOJKEHJ_03626.
- D-Glucuronate + H2O + NAD+ <-> D-Glucarate + 2 H+ + NADH in the cytosol. Glucoronate dehydrogenase, encoded by KGOJKEHJ_03626.